Galactose metabolism in Komagataella phaffii GS115
Subsystem of P. pastoris model iMT1026 v3 (ymorningrock/ferulic-acid-tolerance), a genome-scale metabolic model of Komagataella phaffii GS115. It holds 5 reactions and 4 genes.

1. alpha-D-glucoside glucohydrase (DGGH), EC 3.2.1.20
   H2O + D-Gal-alpha-1->6D-Glucose → D-Glucose + D-Galactose  (cytosol)

2. Galactosylglycerol galactohydrolase (GGLGH), EC 3.2.1.22
   H2O + Galactosylglycerol ⇌ Glycerol + D-Galactose  (cytosol)

3. UTP-glucose-1-phosphate uridylyltransferase (GALU), EC 2.7.7.9
   H+ + UTP + alpha-D-Glucose 1-phosphate ⇌ Diphosphate + UDP-glucose  (cytosol)
   Genes: PAS_chr1-3_0122

4. UDPglucose 4-epimerase (udpg4e), EC 5.1.3.2
   UDP-glucose ⇌ UDPgalactose  (cytosol)
   Genes: FN392322.1583228...1584412

5. phosphoglucomutase (PGMT), EC 5.4.2.2
   alpha-D-Glucose 1-phosphate ⇌ alpha-D-Glucose 6-phosphate  (cytosol)
   Genes: PAS_chr1-4_0264 or PAS_chr2-1_0771